Benzoate degradation - Burkholderia sp. CCGE1003
KEGG pathway bgf00362
Organism: Burkholderia sp. CCGE1003 (Prokaryotes > Bacteria > Betaproteobacteria > Burkholderia)
The steps and any description are KEGG's general ones. This genome's genes are matched to them by orthology.
Class: Metabolism > Xenobiotics biodegradation and metabolism

Catechol ortho-cleavage, catechol => 3-oxoadipate (module M00568, complete in this genome)
(1) Catechol => cis,cis-Muconate. Catechol + Oxygen <=> cis,cis-Muconate (R00817, EC 1.13.11.1). Catalysed by catechol 1,2-dioxygenase: BC1003_3862.
(2) cis,cis-Muconate <=> (S)-5-Oxo-2,5-dihydrofuran-2-acetate (R06989, EC 5.5.1.1). Catalysed by muconate cycloisomerase: BC1003_3864.
(3) (S)-5-Oxo-2,5-dihydrofuran-2-acetate <=> 2-Oxo-2,3-dihydrofuran-5-acetate (R06990, EC 5.3.3.4). Catalysed by muconolactone D-isomerase: BC1003_3863.
(4) 2-Oxo-2,3-dihydrofuran-5-acetate => 3-Oxoadipate. 2-Oxo-2,3-dihydrofuran-5-acetate + H2O <=> 3-Oxoadipate (R02991, EC 3.1.1.24). Catalysed by 3-oxoadipate enol-lactonase: BC1003_0218, BC1003_5108.

Further reactions
- Cyclohexane-1-carboxylate => trans-4-Hydroxycyclohexanecarboxylate. Cyclohexane-1-carboxylate + 2 Reduced ferredoxin + Oxygen + 2 H+ <=> trans-4-Hydroxycyclohexanecarboxylate + 2 Oxidized ferredoxin + H2O (R13327, EC 1.14.15.40). Catalysed by 3-phenylpropionate/trans-cinnamate dioxygenase ferredoxin reductase component: BC1003_5029; ferredoxin, 2Fe-2S: BC1003_1171.
- 2-Hydroxy-2,4-pentadienoate => 4-Hydroxy-2-oxopentanoate. 2-Hydroxy-2,4-pentadienoate + H2O <=> 4-Hydroxy-2-oxopentanoate (R02601, EC 4.2.1.80). Catalysed by 2-keto-4-pentenoate hydratase: BC1003_4691, BC1003_1851.
- 2-Hydroxymuconate <=> gamma-Oxalocrotonate (R03966, EC 5.3.2.6). Catalysed by 4-oxalocrotonate tautomerase: BC1003_5699, BC1003_5165, BC1003_3883.
- Benzene-1,2,4-triol => 3-Hydroxy-cis,cis-muconate. Benzene-1,2,4-triol + Oxygen <=> 3-Hydroxy-cis,cis-muconate (R04061, EC 1.13.11.37). Catalysed by hydroxyquinol 1,2-dioxygenase: BC1003_5628.
- 2-Maleylacetate => 3-Oxoadipate. 3-Oxoadipate + NAD+ <=> 2-Maleylacetate + NADH + H+ (R02988, EC 1.3.1.32). Catalysed by maleylacetate reductase: BC1003_5626.
- 3-Oxoadipate => 3-Oxoadipyl-CoA. Succinyl-CoA + 3-Oxoadipate <=> Succinate + 3-Oxoadipyl-CoA (R02990, EC 2.8.3.6). Catalysed by 3-oxoadipate CoA-transferase, alpha subunit: BC1003_5105; 3-oxoadipate CoA-transferase, beta subunit: BC1003_5106.
- 3-Oxoadipyl-CoA => Succinyl-CoA + Acetyl-CoA. Succinyl-CoA + Acetyl-CoA <=> CoA + 3-Oxoadipyl-CoA (R00829, EC 2.3.1.16, 2.3.1.174). Catalysed by acetyl-CoA acyltransferase: BC1003_0388, BC1003_4728, BC1003_1641; 3-oxoadipyl-CoA thiolase: BC1003_3073, BC1003_4145.
- 2-Maleylacetate => 3-Oxoadipate. 3-Oxoadipate + NADP+ <=> 2-Maleylacetate + NADPH + H+ (R02989, EC 1.3.1.32). Catalysed by maleylacetate reductase: BC1003_5626.
- 3,4-Dihydroxybenzoate => 3-Carboxy-cis,cis-muconate. 3,4-Dihydroxybenzoate + Oxygen <=> 3-Carboxy-cis,cis-muconate (R01631, EC 1.13.11.3). Catalysed by protocatechuate 3,4-dioxygenase, alpha subunit: BC1003_4437; protocatechuate 3,4-dioxygenase, beta subunit: BC1003_4436.
- 3-Carboxy-cis,cis-muconate => 2-Carboxy-2,5-dihydro-5-oxofuran-2-acetate. 2-Carboxy-2,5-dihydro-5-oxofuran-2-acetate <=> 3-Carboxy-cis,cis-muconate (R03307, EC 5.5.1.2). Catalysed by 3-carboxy-cis,cis-muconate cycloisomerase: BC1003_5107.
- 2-Carboxy-2,5-dihydro-5-oxofuran-2-acetate <=> 2-Oxo-2,3-dihydrofuran-5-acetate. 2-Carboxy-2,5-dihydro-5-oxofuran-2-acetate <=> 2-Oxo-2,3-dihydrofuran-5-acetate + CO2 (R03470, EC 4.1.1.44). Catalysed by 4-carboxymuconolactone decarboxylase: BC1003_0627, BC1003_0652, BC1003_0689, BC1003_1531, BC1003_2072, BC1003_5614, BC1003_5109, BC1003_6055.
- Parapyruvate => Pyruvate. Parapyruvate <=> 2 Pyruvate (R00008, EC 4.1.3.17). Catalysed by 4-hydroxy-4-methyl-2-oxoglutarate aldolase: BC1003_3948, BC1003_3990.
- 4-Hydroxybenzoate <=> 3,4-Dihydroxybenzoate. 4-Hydroxybenzoate + Oxygen + NADPH + H+ <=> 3,4-Dihydroxybenzoate + NADP+ + H2O (R01298, EC 1.14.13.2). Catalysed by p-hydroxybenzoate 3-monooxygenase: BC1003_1827.
- 4-Hydroxybenzoyl-CoA => 4-Hydroxybenzoate. 4-Hydroxybenzoyl-CoA + H2O <=> 4-Hydroxybenzoate + CoA (R01301, EC 3.1.2.23). Catalysed by 4-hydroxybenzoyl-CoA thioesterase: BC1003_4831.
- Benzoyl-CoA => 2,3-Epoxy-2,3-dihydrobenzoyl-CoA. Benzoyl-CoA + NADPH + H+ + Oxygen <=> 2,3-Epoxy-2,3-dihydrobenzoyl-CoA + NADP+ + H2O (R09555, EC 1.14.13.208). Catalysed by benzoyl-CoA 2,3-epoxidase subunit A: BC1003_1069; benzoyl-CoA 2,3-epoxidase subunit B: BC1003_1068.
- 2,3-Epoxy-2,3-dihydrobenzoyl-CoA => 3,4-Didehydroadipyl-CoA semialdehyde. 2,3-Epoxy-2,3-dihydrobenzoyl-CoA + 2 H2O <=> 3,4-Didehydroadipyl-CoA semialdehyde + Formate (R09556, EC 4.1.2.44). Catalysed by benzoyl-CoA-dihydrodiol lyase: BC1003_1067.
- 3,4-Didehydroadipyl-CoA semialdehyde => 3,4-Didehydroadipyl-CoA. 3,4-Didehydroadipyl-CoA semialdehyde + NADP+ + H2O <=> 3,4-Didehydroadipyl-CoA + NADPH + H+ (R09554, EC 1.2.1.77). Catalysed by 3,4-dehydroadipyl-CoA semialdehyde dehydrogenase: BC1003_1064.
- 3-Hydroxypimeloyl-CoA => 3-Oxopimeloyl-CoA. 3-Hydroxypimeloyl-CoA + NAD+ <=> 3-Oxopimeloyl-CoA + NADH + H+ (R05305, EC 1.1.1.35). Catalysed by 3-hydroxyacyl-CoA dehydrogenase: BC1003_0387, BC1003_1640, BC1003_1055.
- 3-Oxopimeloyl-CoA => Glutaryl-CoA. 3-Oxopimeloyl-CoA + CoA <=> Glutaryl-CoA + Acetyl-CoA (R05586, EC 2.3.1.16). Catalysed by acetyl-CoA acyltransferase: BC1003_0388, BC1003_4728, BC1003_1641.
- Glutaryl-CoA => Crotonoyl-CoA. Glutaryl-CoA + Electron-transferring flavoprotein <=> Crotonoyl-CoA + Reduced electron-transferring flavoprotein + CO2 (R02488, EC 1.3.8.6). Catalysed by glutaryl-CoA dehydrogenase: BC1003_0498.
- Crotonoyl-CoA => (S)-3-Hydroxybutanoyl-CoA. (S)-3-Hydroxybutanoyl-CoA <=> Crotonoyl-CoA + H2O (R03026, EC 4.2.1.17). Catalysed by enoyl-CoA hydratase: BC1003_3071.
- (S)-3-Hydroxybutanoyl-CoA => Acetoacetyl-CoA. (S)-3-Hydroxybutanoyl-CoA + NADP+ <=> Acetoacetyl-CoA + NADPH + H+ (R01976, EC 1.1.1.157). Catalysed by 3-hydroxybutyryl-CoA dehydrogenase: BC1003_2292, BC1003_4645.
- Acetoacetyl-CoA => Acetyl-CoA. 2 Acetyl-CoA <=> CoA + Acetoacetyl-CoA (R00238, EC 2.3.1.16, 2.3.1.9). Catalysed by acetyl-CoA C-acetyltransferase: BC1003_0202, BC1003_0698, BC1003_1557, BC1003_1562, BC1003_1641, BC1003_1956, BC1003_5944; acetyl-CoA acyltransferase: BC1003_0388, BC1003_4728, BC1003_1641.
- Benzoate => Benzoyl-CoA. ATP + Benzoate + CoA <=> AMP + Diphosphate + Benzoyl-CoA (R01422, EC 6.2.1.25). Catalysed by benzoate-CoA ligase: BC1003_1063.
- 2-Pyrone-4,6-dicarboxylate => (1E)-4-Oxobut-1-ene-1,2,4-tricarboxylate. 2-Pyrone-4,6-dicarboxylate + H2O <=> (1E)-4-Oxobut-1-ene-1,2,4-tricarboxylate (R04277, EC 3.1.1.57). Catalysed by 2-pyrone-4,6-dicarboxylate lactonase: BC1003_5360.
- (1E)-4-Oxobut-1-ene-1,2,4-tricarboxylate => 4-Carboxy-4-hydroxy-2-oxoadipate. 4-Carboxy-4-hydroxy-2-oxoadipate <=> (1E)-4-Oxobut-1-ene-1,2,4-tricarboxylate + H2O (R04478, EC 4.2.1.83). Catalysed by 4-oxalmesaconate hydratase: BC1003_4352, BC1003_3989.
- 4-Carboxy-4-hydroxy-2-oxoadipate <=> Oxaloacetate + Pyruvate (R00350, EC 4.1.3.17). Catalysed by 4-hydroxy-4-methyl-2-oxoglutarate aldolase: BC1003_3948, BC1003_3990.
- (1E)-4-Oxobut-1-ene-1,2,4-tricarboxylate <=> (1E,3E)-4-Hydroxybuta-1,3-diene-1,2,4-tricarboxylate (R07839, EC 5.3.2.8). Catalysed by 4-oxalomesaconate tautomerase: BC1003_5347.
- 2,6-Dihydroxybenzoate => Resorcinol. 2,6-Dihydroxybenzoate <=> Resorcinol + CO2 (R11353, EC 4.1.1.103). Catalysed by gamma-resorcylate decarboxylase: BC1003_5621.

Modules complete in this genome
- Catechol ortho-cleavage, catechol => 3-oxoadipate (M00568)
